One subsystem of 1353.8 (emmamglass/PATHGENN), a genome-scale metabolic model of Enterococcus gallinarum: 24 reactions and 43 genes.
The model file names no subsystems; reactions are grouped by the subsystem or pathway that their identifiers have in BiGG, VMH, KEGG or MetaCyc, so a group may be only a fragment of its pathway.
The model names genes by KEGG entries, such as dmr:Deima_1274. These are probably homologs, not this organism's own genes.

1. beta-D-Glucose:NADP+ 1-oxoreductase, EC 1.1.1.119, 1.1.1.47
   NADP + beta-D-Glucose ⇌ Gluconolactone + NADPH + H+  (cytosol)
   Genes: dmr:Deima_1274 or pig:EGT29_20780 or boj:CBF45_02215

2. beta-D-Glucose:NAD+ 1-oxoreductase, EC 1.1.1.118, 1.1.1.47
   NAD + beta-D-Glucose ⇌ NADH + H+ + Gluconolactone  (cytosol)
   Genes: dmr:Deima_1274 or pig:EGT29_20780 or boj:CBF45_02215

3. Gluconokinase, EC 2.7.1.12
   GLCN + ATP ⇌ ADP + H+ + 6-Phospho-D-gluconate  (cytosol)
   Genes: sanw:G7063_01045 or ega:AL523_11625

4. 6-phospho-D-gluconate:NADP+ 2-oxidoreductase, EC 1.1.1.43
   NADP + 6-Phospho-D-gluconate ⇌ NADPH + 6-Phospho-2-dehydro-D-gluconate + H+  (cytosol)
   Genes: svc:STVA_44280

5. 6-Phospho-2-dehydro-D-gluconate:NAD+ 2-oxidoreductase, EC 1.1.1.43
   NAD + 6-Phospho-D-gluconate ⇌ NADH + 6-Phospho-2-dehydro-D-gluconate + H+  (cytosol)
   Genes: svc:STVA_44280

6. 6-Phosphogluconolactonase, EC 3.1.1.31
   6-phospho-D-glucono-1-5-lactone + H2O ⇌ H+ + 6-Phospho-D-gluconate  (cytosol)
   Genes: ega:AL523_02490

7. Phosphogluconate Dehydrogenase (Decarboxylating), EC 1.1.1.351, 1.1.1.44
   NADP + 6-Phospho-D-gluconate ⇌ NADPH + CO2 + D-Ribulose5-phosphate  (cytosol)
   Genes: snu:SPNA45_01674 or ega:AL523_01485 or ega:AL523_09935

8. 5-phosphoribose isomerase, EC 5.3.1.6
   ribose-5-phosphate ⇌ D-Ribulose5-phosphate  (cytosol)
   Genes: ega:AL523_06080 or ega:AL523_06350

9. Erythrose-4-Phosphate Epimerase, EC 5.1.3.1
   D-Ribulose5-phosphate ⇌ D-Xylulose5-phosphate  (cytosol)
   Genes: ega:AL523_04840 or ega:AL523_06075 or cml:BN424_1535

10. Transketolase, EC 2.2.1.1
   D-Xylulose5-phosphate + alpha-D-Ribose 5-phosphate ⇌ Sedoheptulose7-phosphate + Glyceraldehyde3-phosphate  (cytosol)
   Genes: ega:AL523_00085 or apv:Apar_0129 or ega:AL523_07810 or ega:AL523_05345 or ega:AL523_13285 or ega:AL523_05350 or ega:AL523_07815

11. D-Fructose 6-phosphate:D-glyceraldehyde-3-phosphate glycolaldehyde transferase, EC 2.2.1.1
   D-Xylulose5-phosphate + D-Erythrose4-phosphate ⇌ 6-O-phosphonato-beta-D-fructofuranose + Glyceraldehyde3-phosphate  (cytosol)
   Genes: ega:AL523_00085 or apv:Apar_0129 or ega:AL523_07810 or ega:AL523_05345 or ega:AL523_13285 or ega:AL523_05350 or ega:AL523_07815

12. 2-Deoxy-D-Ribose-5-Phosphate Acetaldehyde-Lyase (D-Glyceraldehyde-3-Phosphate-Forming), EC 4.1.2.4
   deoxyribose-5-phosphate ⇌ Acetaldehyde + Glyceraldehyde3-phosphate  (cytosol)
   Genes: ega:AL523_06285 or esg:EsVE80_03400

13. 2-Dehydro-3-Deoxy-D-Gluconate-6-Phosphate D-Glyceraldehyde-3-Phosphate-Lyase, EC 4.1.2.-, 4.1.2.14
   2-Keto-3-deoxy-6-phosphogluconate ⇌ Pyruvate + Glyceraldehyde3-phosphate  (cytosol)
   Genes: ega:AL523_14005 or str:Sterm_0677 or ega:AL523_11640 or ega:AL523_01440

14. Transaldolase, EC 2.2.1.2
   Glyceraldehyde3-phosphate + Sedoheptulose7-phosphate ⇌ D-fructose-6-phosphate + D-Erythrose4-phosphate  (cytosol)
   Genes: cpat:CLPA_c08110

15. D-Arabino-Hex-3-Ulose-6-Phosphate Isomerase, EC 5.3.1.27
   D-arabino-6-Phospho-hex-3-ulose ⇌ 6-O-phosphonato-beta-D-fructofuranose  (cytosol)
   Genes: mzi:HWN40_00620

16. D-Xylulose 5-Phosphate D-Glyceraldehyde-3-Phosphate-Lyase (Adding Phosphate; Acetyl-Phosphate-Forming), EC 4.1.2.22, 4.1.2.9
   Phosphate + D-Xylulose5-phosphate → H2O + Glyceraldehyde3-phosphate + Acetylphosphate  (cytosol)
   Genes: ega:AL523_07290

17. 6-phosphoglucose dehydrogenase, EC 1.1.1.49
   NADP + beta-D-Glucose 6-phosphate ⇌ NADPH + H+ + 6-phospho-D-glucono-1-5-lactone  (cytosol)
   Genes: ega:AL523_09485

18. Ribokinase, EC 2.7.1.15
   ATP + D-Ribose ⇌ ADP + H+ + ribose-5-phosphate  (cytosol)
   Genes: mbj:KQ51_01759 or ega:AL523_01305 or ddc:Dd586_3831

19. 5-phosphoribose pyrophosphorylase, EC 2.7.6.1
   ATP + ribose-5-phosphate ⇌ AMP + H+ + PRPP  (cytosol)
   Genes: ega:AL523_02935 or ega:AL523_04715

20. Phosphoglucomutase, EC 5.4.2.2, 5.4.2.7
   Ribose 1-phosphate ⇌ alpha-D-Ribose 5-phosphate  (cytosol)
   Genes: ega:AL523_06315 or salx:SALLE_v1c03860 or ega:AL523_14950

21. 2-Deoxy-D-ribose 1-phosphate 1,5-phosphomutase, EC 5.4.2.7
   deoxyribose-1-phosphate ⇌ deoxyribose-5-phosphate  (cytosol)
   Genes: ega:AL523_06315

22. Deoxyribokinase, EC 2.7.1.15
   ADP + H+ + deoxyribose-5-phosphate ⇌ Thyminose + ATP  (cytosol)
   Genes: mbj:KQ51_01759 or ega:AL523_01305 or ddc:Dd586_3831

23. ATP:2-dehydro-3-deoxy-D-gluconate 6-phosphotransferase, EC 2.7.1.45
   ATP + 2-keto-3-deoxygluconate ⇌ 2-Dehydro-3-deoxy-D-galactonate 6-phosphate + ADP + H+  (cytosol)
   Genes: ega:AL523_11645 or ega:AL523_15540

24. ATP:(R)-glycerate 2-phosphotransferase, EC 2.7.1.-, 2.7.1.165, 2.7.1.31
   ATP + Glycerate ⇌ ADP + H+ + 2-Phospho-D-glycerate  (cytosol)
   Genes: ega:AL523_15435

Subsystem: Pentose phosphate pathway